One subsystem of AGORA2 Blautia wexlerae AGR2146, a genome-scale metabolic model of Blautia wexlerae AGR2146, version 2.01: 16 reactions and 13 genes.

- L-aspartate + H2O + O2 => Hydrogen peroxide + Ammonium + Oxaloacetate in the cytosol. L-aspartate oxidase (EC 1.4.3.16), encoded by G599_RS0111015 or G599_RS0113025.
- L-aspartate + Fumarate => H+ + Iminoaspartate + Succinate in the cytosol. L-aspartate oxidase (EC 1.4.3.16), no gene assigned.
- Dihydroxyacetone phosphate + Iminoaspartate => 2 H2O + phosphate + quinolinate(2-) in the cytosol. quinolinate synthase (EC 4.1.99.-), encoded by G599_RS0113040.
- 2 H+ + 5-Phospho-alpha-D-ribose 1-diphosphate + quinolinate(2-) => CO2 + Nicotinate D-ribonucleotide + Diphosphate in the cytosol. Nicotinate-Nucleotide Diphosphorylase (Carboxylating) (EC 2.4.2.19), encoded by G599_RS0113030.
- ATP + H+ + Nicotinate D-ribonucleotide => Deamino-NAD+ + Diphosphate in the cytosol. Nicotinate-Nucleotide Adenylyltransferase (EC 2.7.7.1, 2.7.7.18), encoded by G599_RS0104185.
- ATP + Deamino-NAD+ + Ammonium => AMP + H+ + NAD+ + Diphosphate in the cytosol. NAD synthase (nh3) (EC 6.3.1.5, 6.3.5.1), encoded by G599_RS0104540.
- ATP + Deamino-NAD+ + L-glutamine + H2O => AMP + L-glutamate + H+ + NAD+ + Diphosphate in the cytosol. NAD Synthase (Glutamine-Hydrolysing) (EC 6.3.5.1), encoded by G599_RS0104540.
- 5,6-Dimethylbenzimidazole + Nicotinate D-ribonucleotide => N1-(5-Phospho-alpha-D-ribosyl)-5,6-dimethylbenzimidazole + H+ + Nicotinate in the cytosol. Nicotinate-nucleotide dimethylbenzimidazole phosphoribosyltransferase (EC 2.4.2.21), encoded by G599_RS0102775.
- H+ + Nicotinate + 5-Phospho-alpha-D-ribose 1-diphosphate => Nicotinate D-ribonucleotide + Diphosphate in the cytosol. NAPRTase (EC 2.4.2.11), encoded by G599_RS0110430.
- H2O + Nicotinate D-ribonucleotide => Nicotinate D-ribonucleoside + phosphate in the cytosol. Nicotinate D-Ribonucleotide Phosphohydrolase (EC 3.1.3.-, 3.1.3.5), encoded by G599_RS18725 or G599_RS0101720.
- H+ + Nicotinate + alpha-D-Ribose 1-phosphate <=> Nicotinate D-ribonucleoside + phosphate in the cytosol. nucleotide phosphatase (EC 2.4.2.1), encoded by G599_RS0115920.
- L-aspartate + O2 => Hydrogen peroxide + H+ + Iminoaspartate in the cytosol. L-aspartate oxidase (EC 1.4.3.16), encoded by G599_RS0111015 or G599_RS0113025.
- ATP + NAD+ => ADP + H+ + NADP+ in the cytosol. NAD Kinase (EC 2.7.1.23), encoded by G599_RS0102530.
- dTTP + NAD+ => dTDP + H+ + NADP+ in the cytosol. NAD kinase (dTTP) (EC 2.7.1.23), encoded by G599_RS0102530.
- phosphate + N-Ribosylnicotinamide <=> H+ + Nicotinamide + alpha-D-Ribose 1-phosphate in the cytosol. Purine-Nucleoside Phosphorylase (EC 2.4.2.-, 2.4.2.1), encoded by G599_RS0115920.
- H2O + Nicotinamide => Nicotinate + Ammonium in the cytosol. nicotinamidase (EC 3.5.1.19), encoded by G599_RS0100065.

Genes: G599_RS0111015, G599_RS0113025, G599_RS0102530, G599_RS0104540, G599_RS0110430, G599_RS0100065, G599_RS0104185, G599_RS0102775, G599_RS0113030, G599_RS0115920, G599_RS18725, G599_RS0101720, G599_RS0113040

Subsystem: NAD metabolism